SRR9275548.asm1 (Gibbons-Lab/2021_microbiome_course_data): Valine, leucine, and isoleucine metabolism
Organism: an organism or community that the file does not name
25 reactions and 24 genes.
The model file names no subsystems; reactions are grouped by the subsystem or pathway that their identifiers have in BiGG, VMH, KEGG or MetaCyc, so a group may be only a fragment of its pathway.

1. 3-hydroxyisobutyryl-CoA hydrolase, EC 3.1.2.4
   (S)-3-Hydroxyisobutyryl-CoA + H2O => 3-Hydroxy-2-methylpropanoate + CoA + H+  (cytosol)

2. 3-hydroxyisobutyrate dehydrogenase, EC 1.1.1.35
   3-Hydroxy-2-methylpropanoate + NAD+ => H+ + (S)-Methylmalonate semialdehyde + NADH  (cytosol)
   Genes: k141_1479_3

3. L 3 aminoisobutyrate transaminase
   L-Alanine + (S)-Methylmalonate semialdehyde <=> L-3-Amino-isobutanoate + Pyruvate  (cytosol)
   Genes: k141_529_49

4. 2-aceto-2-hydroxybutanoate synthase, EC 2.2.1.6
   2-Oxobutanoate + H+ + Pyruvate => (S)-2-Aceto-2-hydroxybutanoate + CO2  (cytosol)
   Genes: k141_1613_90 or k141_722_90 or (k141_1613_90 and k141_722_90)

5. Ketol-acid reductoisomerase (2-Acetolactate), EC 1.1.1.86
   (S)-2-Aceto-2-hydroxybutanoate + H+ + NADPH <=> (R)-2,3-Dihydroxy-3-methylpentanoate + NADP+  (cytosol)
   Genes: k141_117_4

6. Dihydroxy-acid dehydratase (2,3-dihydroxy-3-methylpentanoate), EC 4.2.1.9
   (R)-2,3-Dihydroxy-3-methylpentanoate => (S)-3-Methyl-2-oxopentanoate + H2O  (cytosol)
   Genes: k141_1613_89

7. Isoleucine transaminase, EC 2.6.1.42
   2-Oxoglutarate + L-Isoleucine <=> (S)-3-Methyl-2-oxopentanoate + L-Glutamate  (cytosol)
   Genes: k141_621_1 or k141_994_5

8. Leucine transaminase, EC 2.6.1.42, 2.6.1.6, 2.6.1.67
   2-Oxoglutarate + L-Leucine <=> 4-Methyl-2-oxopentanoate + L-Glutamate  (cytosol)
   Genes: k141_621_1 or k141_994_5

9. Valine transaminase, EC 2.6.1.42, 2.6.1.6
   2-Oxoglutarate + L-Valine <=> 3-Methyl-2-oxobutanoate + L-Glutamate  (cytosol)
   Genes: k141_369_9 or k141_621_1 or k141_994_5

10. 2-isopropylmalate synthase, EC 2.3.3.13
   3-Methyl-2-oxobutanoate + Acetyl-CoA + H2O => 3-Carboxy-3-hydroxy-4-methylpentanoate + CoA + H+  (cytosol)
   Genes: k141_1218_3 or k141_1218_6

11. 2-isopropylmalate hydratase, EC 4.2.1.33
   2-Isopropylmaleate + H2O <=> 3-Carboxy-3-hydroxy-4-methylpentanoate  (cytosol)
   Genes: k141_1218_4 or k141_1218_5 or (k141_1218_4 and k141_1218_5)

12. Valine-pyruvate aminotransferase, EC 2.6.1.66
   3-Methyl-2-oxobutanoate + L-Alanine <=> Pyruvate + L-Valine  (cytosol)
   Genes: k141_1406_1

13. Acetolactate synthase, EC 2.2.1.6
   H+ + 2 Pyruvate => (S)-2-Acetolactate + CO2  (cytosol)
   Genes: k141_1477_48 or k141_1613_90 or k141_722_90 or (k141_1613_90 and k141_722_90)

14. Ketol-acid reductoisomerase (2,3-dihydroxy-3-methylbutanoate), EC 1.1.1.383, 1.1.1.86
   (R)-2,3-Dihydroxy-3-methylbutanoate + NADP+ <=> (S)-2-Acetolactate + H+ + NADPH  (cytosol)
   Genes: k141_117_4

15. Acyl CoA dehydrogenase  isobutyryl CoA, EC 1.3.99.2
   2 Isobutyryl-CoA + O2 => 2 2-Methylprop-2-enoyl-CoA + 2 H2O  (cytosol)

16. Dihydroxy-acid dehydratase (2,3-dihydroxy-3-methylbutanoate), EC 4.2.1.9
   (R)-2,3-Dihydroxy-3-methylbutanoate => 3-Methyl-2-oxobutanoate + H2O  (cytosol)
   Genes: k141_1613_89

17. IBHH
   2 methylbutyraldehyde + NADH <=> H+ + Isobutanol + NAD+  (cytosol)
   Genes: k141_499_1 or k141_789_69

18. 3-isopropylmalate dehydrogenase, EC 1.1.1.85
   3-Carboxy-2-hydroxy-4-methylpentanoate + NAD+ => 3-Carboxy-4-methyl-2-oxopentanoate + H+ + NADH  (cytosol)
   Genes: k141_1218_2 or k141_449_275

19. 2-Oxo-4-methyl-3-carboxypentanoate decarboxylation, EC 1.1.1.85
   3-Carboxy-4-methyl-2-oxopentanoate + H+ => 4-Methyl-2-oxopentanoate + CO2  (cytosol)
   Genes: k141_1218_2 or k141_449_275 or k141_621_1 (can also be spontaneous)

20. 3-isopropylmalate dehydratase, EC 4.2.1.33
   3-Carboxy-2-hydroxy-4-methylpentanoate <=> 2-Isopropylmaleate + H2O  (cytosol)
   Genes: k141_1218_4 or k141_1218_5 or (k141_1218_4 and k141_1218_5)

21. Isovaleryl CoA synthetase
   3-Methylbutanoic acid + ATP + CoA => AMP + Isovaleryl-CoA + Diphosphate  (cytosol)
   Genes: k141_1726_10

22. MB2CFO
   FAD + 2-methylbutanoyl-CoA => Trans-2-Methylbut-2-enoyl-CoA + FADH2 + 4 H+  (cytosol)
   Genes: k141_994_62

23. Methylmalonate semialdehyde dehydrogenase, EC 1.2.1.27
   2-Methyl-3-oxopropanoate + CoA + NAD+ => CO2 + NADH + Propanoyl-CoA  (cytosol)
   Genes: k141_194_31

24. L-threonine deaminase, EC 4.3.1.19
   L-Threonine => 2-Oxobutanoate + Ammonium  (cytosol)
   Genes: k141_1131_173 or k141_1477_48 or k141_1613_90 or k141_87_9

25. Isoleucine biosynthesi step i
   2-Oxobutanoate + Hydroxy ethyl Thiamin diphosphate => (S)-2-Aceto-2-hydroxybutanoate + Thiamine diphosphate  (cytosol)
   Genes: k141_1613_90